PlantSEED_Cre_mdl_imported_SEED_model (Fxe/biomodels): thioredoxin pathway
Organism: Chlamydomonas reinhardtii
3 reactions and 8 genes.
The model file names no subsystems; reactions are grouped by the subsystem or pathway that their identifiers have in BiGG, VMH, KEGG or MetaCyc, so a group may be only a fragment of its pathway.

- NADPH + Ox-Thioredoxin => H+ + Red-Thioredoxin + NADP in the cytosol_0. NADPH thioredoxin reductase (EC 1.8.1.9), encoded by Cre07.g355600.t1.1 or Cre07.g355600.t1.1_CDS or Cre02.g098850.t1.1_CDS or Cre01.g054150.t1.2_CDS or Cre12.g516150.t1.2_CDS or Cre01.g054150.t1.2 or Cre02.g098850.t1.1 or Cre12.g516150.t1.2.
- NADPH + Ox-Thioredoxin => H+ + Red-Thioredoxin + NADP in the stroma_0. NADPH thioredoxin reductase d0 (EC 1.8.1.9), encoded by Cre01.g054150.t1.2_CDS or Cre12.g516150.t1.2_CDS or Cre02.g098850.t1.1_CDS or Cre07.g355600.t1.1 or Cre07.g355600.t1.1_CDS or Cre12.g516150.t1.2 or Cre02.g098850.t1.1 or Cre01.g054150.t1.2.
- NADPH + Ox-Thioredoxin => NADP + H+ + Red-Thioredoxin in the mitochondria_0. NADPH thioredoxin reductase m0 (EC 1.8.1.9), encoded by Cre01.g054150.t1.2 or Cre02.g098850.t1.1 or Cre12.g516150.t1.2 or Cre07.g355600.t1.1_CDS or Cre07.g355600.t1.1 or Cre02.g098850.t1.1_CDS or Cre12.g516150.t1.2_CDS or Cre01.g054150.t1.2_CDS.

Genes: Cre07.g355600.t1.1, Cre07.g355600.t1.1_CDS, Cre02.g098850.t1.1_CDS, Cre01.g054150.t1.2_CDS, Cre12.g516150.t1.2_CDS, Cre01.g054150.t1.2, Cre02.g098850.t1.1, Cre12.g516150.t1.2